Path2Models BMID000000140621: Valine, leucine and isoleucine degradation
Organism: Azorhizobium caulinodans (strain ATCC 43989 / DSM 5975 / ORS 571)
29 reactions and 48 genes.
The model assigns no subsystems; reactions are grouped by the KEGG pathway of their KEGG reaction, so a group may be only a fragment of its pathway. Arrows are two-way because the pipeline did not curate directions.

1. Acetyl-CoA:acetyl-CoA C-acetyltransferase, EC 2.3.1.16, 2.3.1.9
   CoA + acetoacetyl-CoA(4-) ⇌ 2 acetyl-CoA(4-)  (intracellular)
   Genes: AZC_0306 or AZC_2875 or AZC_3903 or AZC_4535
   KEGG R00238

2. (S)-3-hydroxy-3-methylglutaryl-CoA acetoacetate-lyase (acetyl-CoA-forming), EC 4.1.3.4
   acetoacetate + acetyl-CoA(4-) ⇌ (3S)-3-hydroxy-3-methylglutaryl-CoA(5-)  (intracellular)
   Genes: AZC_1996 or MetaCyc_GJF3_2022_MONOMER
   KEGG R01360

3. (S)-3-Hydroxy-3-methylglutaryl-CoA hydro-lyase (trans-3-methylglutaconyl-CoA-forming), EC 4.2.1.18
   H2O + 3-methylglutaconyl-CoA ⇌ (3S)-3-hydroxy-3-methylglutaryl-CoA(5-)  (intracellular)
   Genes: AZC_4592
   KEGG R02085

4. acetyl-CoA:propanoyl-CoA 2-C-acetyltransferase, EC 2.3.1.16, 2.3.1.9
   CoA + 2-methylacetoacetyl-CoA(4-) ⇌ acetyl-CoA(4-) + propionyl-CoA(4-)  (intracellular)
   Genes: AZC_2972
   KEGG R00927

5. Propanoyl-CoA:carbon-dioxide ligase (ADP-forming), EC 6.4.1.3
   H(+) + (S)-methylmalonyl-CoA(5-) + ADP + phosphate ⇌ ATP + bicarbonate + propionyl-CoA(4-)  (intracellular)
   Genes: AZC_1774 or AZC_1775
   KEGG R01859

6. 3-Methylcrotonoyl-CoA:carbon-dioxide ligase (ADP-forming), EC 6.4.1.4
   H(+) + ADP + phosphate + 3-methylglutaconyl-CoA ⇌ ATP + 3-methylbut-2-enoyl-CoA + bicarbonate  (intracellular)
   Genes: AZC_4591 or AZC_4593
   KEGG R04138

7. 3-Hydroxyisopentyl-CoA hydro-lyase, EC 4.2.1.17
   H2O + 3-methylbut-2-enoyl-CoA ⇌ 3-hydroxyisovaleryl-CoA  (intracellular)
   Genes: AZC_0802 or AZC_1544
   KEGG R04137

8. 3-methylbutanoyl-CoA:(acceptor) 2,3-oxidoreductase, EC 1.3.8.4, 1.3.8.7, 1.3.99.10, 1.3.99.3
   H(+) + isovaleryl-CoA + FAD ⇌ H(+) + FADH2 + 3-methylbut-2-enoyl-CoA  (intracellular)
   Genes: AZC_2833 or AZC_3187 or AZC_4426
   KEGG R04095

9. (S)-Methylmalonate semialdehyde:NAD+ oxidoreductase (CoA-propanoylating), EC 1.2.1.27
   CoA + NAD(+) + (S)-methylmalonate semialdehyde ⇌ NADH(2-) + CO(2) + propionyl-CoA(4-)  (intracellular)
   Genes: AZC_0575 or AZC_4119
   KEGG R00935

10. R07603, EC 1.2.4.4
   2 H(+) + (S)-3-methyl-2-oxovalerate + Thiamine diphosphate ⇌ CO(2) + 2-Methyl-1-hydroxybutyl-TPP  (intracellular)
   Genes: AZC_1746 or AZC_4009
   KEGG R07603

11. R07604, EC 1.2.4.4
   H(+) + [Dihydrolipoyllysine-residue (2-methylpropanoyl)transferase] S-(2-methylbutanoyl)dihydrolipoyllysine + Thiamine diphosphate ⇌ 2-Methyl-1-hydroxybutyl-TPP + Enzyme N6-(lipoyl)lysine  (intracellular)
   Genes: AZC_1746 or AZC_4009
   KEGG R07604

12. enzyme N6-(dihydrolipoyl)lysine:NAD+ oxidoreductase, EC 1.8.1.4
   H(+) + NADH(2-) + Enzyme N6-(lipoyl)lysine ⇌ dihydrolipoylprotein + NAD(+)  (intracellular)
   Genes: AZC_1746 or AZC_4009 or AZC_4011 or AZC_4013 or AZC_0327 or AZC_1741 or AZC_1743 or AZC_1744 or AZC_1907 or AZC_1908 or AZC_1909
   KEGG R07618

13. (S)-2-methylbutanoyl-CoA:enzyme N6-(dihydrolipoyl)lysine S-(2-methylbutanoyl)transferase, EC 2.3.1.168
   dihydrolipoylprotein + 2-methylbutanoyl-CoA ⇌ CoA + [Dihydrolipoyllysine-residue (2-methylpropanoyl)transferase] S-(2-methylbutanoyl)dihydrolipoyllysine  (intracellular)
   Genes: AZC_1746 or AZC_4009
   KEGG R03174

14. (S)-Methylmalonate semialdehyde:NAD+ oxidoreductase, EC 1.2.1.3
   H2O + NAD(+) + (S)-methylmalonate semialdehyde ⇌ 2 H(+) + NADH(2-) + methylmalonate(2-)  (intracellular)
   Genes: AZC_1789 or AZC_1917 or AZC_2036 or AZC_2637 or AZC_4177
   KEGG R03869

15. 3-Hydroxy-2-methylpropanoate:NAD+ oxidoreductase, EC 1.1.1.31, 1.1.1.35
   3-hydroxy-2-isobutyrate + NAD(+) ⇌ H(+) + NADH(2-) + (S)-methylmalonate semialdehyde  (intracellular)
   Genes: AZC_0577 or AZC_2777 or AZC_2905 or MetaCyc_GJF3_580_MONOMER or MetaCyc_GJF3_1917_MONOMER or MetaCyc_GJF3_2940_MONOMER
   KEGG R05066

16. L-Alanine:3-oxopropanoate aminotransferase, EC 2.6.1.18
   L-alanine zwitterion + (S)-methylmalonate semialdehyde ⇌ (S)-3-aminoisobutyric acid zwitterion + pyruvate  (intracellular)
   Genes: AZC_0729
   KEGG R04187

17. L-3-amino-isobutanoate:2-oxoglutarate aminotransferase, EC 2.6.1.22
   2-oxoglutarate + (S)-3-aminoisobutyric acid zwitterion ⇌ L-glutamate + (S)-methylmalonate semialdehyde  (intracellular)
   KEGG R04188

18. L-Valine:2-oxoglutarate aminotransferase, EC 2.6.1.42, 2.6.1.6
   3-methyl-2-oxobutanoate + L-glutamate ⇌ L-valine zwitterion + 2-oxoglutarate  (intracellular)
   Genes: AZC_1597 or AZC_3972 or MetaCyc_GJF3_4019_MONOMER
   KEGG R01214

19. L-Isoleucine:2-oxoglutarate aminotransferase, EC 2.6.1.42, 2.6.1.67
   2-oxoglutarate + L-isoleucine zwitterion ⇌ (S)-3-methyl-2-oxovalerate + L-glutamate  (intracellular)
   Genes: AZC_1597 or AZC_3972 or MetaCyc_GJF3_4019_MONOMER
   KEGG R02199

20. L-Isoleucine:oxygen oxidoreductase (deaminating), EC 1.4.3.2
   H2O + L-isoleucine zwitterion + dioxygen ⇌ NH4(+) + hydrogen peroxide + (S)-3-methyl-2-oxovalerate  (intracellular)
   Genes: AZC_1597 or AZC_3972
   KEGG R02197

21. L-leucine:NAD+ oxidoreductase (deaminating), EC 1.4.1.9
   H(+) + NADH(2-) + NH4(+) + 4-methyl-2-oxopentanoate ⇌ L-leucine zwitterion + H2O + NAD(+)  (intracellular)
   Genes: AZC_1597 or AZC_3972
   KEGG R01088

22. L-Leucine:2-oxoglutarate aminotransferase, EC 2.6.1.42, 2.6.1.6, 2.6.1.67
   4-methyl-2-oxopentanoate + L-glutamate ⇌ L-leucine zwitterion + 2-oxoglutarate  (intracellular)
   Genes: AZC_1597 or AZC_3972 or MetaCyc_GJF3_4019_MONOMER
   KEGG R01090

23. L-Valine:NAD+ oxidoreductase(deaminating), EC 1.4.1.23, 1.4.1.9
   H(+) + NADH(2-) + NH4(+) + 3-methyl-2-oxobutanoate ⇌ L-valine zwitterion + H2O + NAD(+)  (intracellular)
   Genes: AZC_1597 or AZC_3972
   KEGG R01434

24. (2S,3S)-3-Hydroxy-2-methylbutanoyl-CoA hydro-liase, EC 4.2.1.17
   H2O + 2-methylbut-2-enoyl-CoA ⇌ (2S,3S)-3-hydroxy-2-methylbutanoyl-CoA(4-)  (intracellular)
   Genes: AZC_0802 or AZC_1544
   KEGG R04204

25. (R)-Methylmalonyl-CoA CoA-carbonylmutase, EC 5.4.99.2
   succinyl-CoA(5-) ⇌ (R)-methylmalonyl-CoA(5-)  (intracellular)
   Genes: AZC_1772 or AZC_1773
   KEGG R00833

26. Methylmalonyl-CoA epimerase, EC 5.1.99.1
   (R)-methylmalonyl-CoA(5-) ⇌ (S)-methylmalonyl-CoA(5-)  (intracellular)
   Genes: AZC_1684
   KEGG R02765

27. (S)-3-Hydroxyisobutyryl-CoA hydro-lyase, EC 4.2.1.17
   H2O + methacrylyl-CoA ⇌ (S)-3-hydroxyisobutyryl-CoA  (intracellular)
   Genes: AZC_0802 or AZC_1544
   KEGG R04224

28. 2-methylpropanoyl-CoA:(acceptor) 2,3-oxidoreductase, EC 1.3.8.1, 1.3.8.7, 1.3.99.-, 1.3.99.12
   AH2 + methacrylyl-CoA ⇌ isobutyryl-CoA + an oxidized electron acceptor  (intracellular)
   Genes: AZC_3187 or AZC_4426
   KEGG R02661

29. (S)-2-methylbutanoyl-CoA:acceptor 2,3-oxidoreductase, EC 1.3.8.1, 1.3.8.7, 1.3.99.12, 1.3.99.2, 1.3.99.3
   AH2 + 2-methylbut-2-enoyl-CoA ⇌ 2-methylbutanoyl-CoA + an oxidized electron acceptor  (intracellular)
   Genes: AZC_3187 or AZC_4426
   KEGG R03172